One subsystem of KBase model GCF_000940845.1, a genome-scale metabolic model of Propionibacterium freudenreichii subsp. freudenreichii: 4 reactions and 4 genes.
The model file names no subsystems; reactions are grouped by the subsystem or pathway that their identifiers have in BiGG, VMH, KEGG or MetaCyc, so a group may be only a fragment of its pathway.

1. ATP:D-tagatose-6-phosphate 1-phosphotransferase, EC 2.7.1.11, 2.7.1.144, 2.7.1.56
   ATP + D-Tagatose 6-phosphate <=> ADP + H+ + D-Tagatose 1,6-biphosphate  (cytosol)
   Genes: RM25_RS03880
   KEGG R03236

2. UDPglucose 4-epimerase, EC 5.1.3.2
   UDP-glucose <=> UDP-galactose  (cytosol)
   Genes: galE [RM25_RS01210]
   KEGG R00291

3. UDP-D-galactopyranose furanomutase, EC 5.4.99.9
   UDP-galactose <=> UDP-D-galacto-1,4-furanose  (cytosol)
   Genes: glf [RM25_RS00335]
   KEGG R00505

4. ATP:D-galactose 1-phosphotransferase, EC 2.7.1.6
   ATP + Galactose <=> ADP + H+ + D-Galactose 1-phosphate  (cytosol)
   Genes: galK [RM25_RS09235] and galK [RM25_RS08210]
   KEGG R01092

Genes: RM25_RS03880, galE, glf, galK

Subsystem: Galactose metabolism